Vitamin B6 metabolism in Lactobacillus plantarum WCFS1
Subsystem of AGORA2 Lactobacillus plantarum WCFS1, a genome-scale metabolic model of Lactobacillus plantarum WCFS1, version 2.01. It holds 7 reactions and 7 genes.
Reactions are grouped by the subsystem they have in other AGORA2 strains.

reaction | equation | compartment | EC | gene rule | PMID
E4PD: Erythrose 4-phosphate dehydrogenase | D-Erythrose 4-phosphate + H2O + NAD+ ⇌ 4-Phospho-D-erythronate + 2 H+ + NADH | cytoplasm | 1.2.1.72 | 220668.9.666.peg | -
PERD: Erythronate 4-phosphate (4per) dehydrogenase | 4-Phospho-D-erythronate + NAD+ ⇌ H+ + NADH + 2-Oxo-3-hydroxy-4-phosphobutanoate | cytoplasm | 1.1.1.290 | 220668.9.167_4.peg or 220668.9.2336_4.peg | -
OHPBAT: O-Phospho-4-hydroxy-L-threonine:2-oxoglutarate aminotransferase | L-glutamate + 2-Oxo-3-hydroxy-4-phosphobutanoate ⇌ 2-Oxoglutarate + O-Phospho-4-hydroxy-L-threonine | cytoplasm | 2.6.1.52 | 220668.9.168.peg | -
4HTHRS: 4-Hydroxy-L-threonine synthase | H2O + O-Phospho-4-hydroxy-L-threonine → 4-Hydroxy-L-threonine + phosphate | cytoplasm | 4.2.3.1 | 220668.9.peg.2308 | -
PYDAMK: Pyridoxamine Kinase | ATP + Pyridoxamine → ADP + H+ + Pyridoxamine 5-phosphate | cytoplasm | 2.7.1.35 | 220668.9.peg.733 | -
PYDXK: Pyridoxal Kinase | ATP + Pyridoxal → ADP + H+ + Pyridoxal 5-phosphate | cytoplasm | 2.7.1.35 | 220668.9.733_11.peg | -
PYDXNK: Pyridoxine Kinase | ATP + Pyridoxine → ADP + H+ + Pyridoxine 5-phosphate | cytoplasm | 2.7.1.35 | 220668.9.peg.733 | -

Genes: 220668.9.peg.2308, 220668.9.666.peg, 220668.9.168.peg, 220668.9.167_4.peg, 220668.9.2336_4.peg, 220668.9.peg.733, 220668.9.733_11.peg